A KEGG organism pathway
Organism: Bradyrhizobium sp. C-145 (Prokaryotes > Bacteria > Alphaproteobacteria > Bradyrhizobium)
Derived from the reference map by orthology, which does not show that the pathway is active here.

[Reaction sequence 1 (genes listed for only part of it)]
(1) GTP => 2,5-Diamino-6-(5-phospho-D-ribosylamino)pyrimidin-4(3H)-one. GTP + 4 H2O <=> Formate + 2,5-Diamino-6-(5-phospho-D-ribosylamino)pyrimidin-4(3H)-one + 2 Orthophosphate (R00425, EC 3.5.4.25). Catalysed by 3,4-dihydroxy 2-butanone 4-phosphate synthase / GTP cyclohydrolase II: ribB (LRP30_11080).
(2) 2,5-Diamino-6-(5-phospho-D-ribosylamino)pyrimidin-4(3H)-one => 5-Amino-6-(5'-phosphoribosylamino)uracil. 2,5-Diamino-6-(5-phospho-D-ribosylamino)pyrimidin-4(3H)-one + H2O <=> 5-Amino-6-(5'-phosphoribosylamino)uracil + Ammonia (R03459, EC 3.5.4.26). Catalysed by diaminohydroxyphosphoribosylaminopyrimidine deaminase / 5-amino-6-(5-phosphoribosylamino)uracil reductase: ribD (LRP30_22720).
(3) 5-Amino-6-(5'-phosphoribosylamino)uracil => 5-Amino-6-(5'-phospho-D-ribitylamino)uracil. 5-Amino-6-(5'-phospho-D-ribitylamino)uracil + NADP+ <=> 5-Amino-6-(5'-phosphoribosylamino)uracil + NADPH + H+ (R03458, EC 1.1.1.193). Catalysed by diaminohydroxyphosphoribosylaminopyrimidine deaminase / 5-amino-6-(5-phosphoribosylamino)uracil reductase: ribD.
(4) 5-Amino-6-(5'-phospho-D-ribitylamino)uracil => 5-Amino-6-(1-D-ribitylamino)uracil. Reaction R07280. No gene is listed for this step.
(5) New starting compound: D-Ribulose 5-phosphate => L-3,4-Dihydroxybutan-2-one 4-phosphate. D-Ribulose 5-phosphate <=> L-3,4-Dihydroxybutan-2-one 4-phosphate + Formate (R07281, EC 4.1.99.12). Catalysed by 3,4-dihydroxy 2-butanone 4-phosphate synthase / GTP cyclohydrolase II: ribB.
(6) 5-Amino-6-(1-D-ribitylamino)uracil + L-3,4-Dihydroxybutan-2-one 4-phosphate => 6,7-Dimethyl-8-(D-ribityl)lumazine. 5-Amino-6-(1-D-ribitylamino)uracil + L-3,4-Dihydroxybutan-2-one 4-phosphate <=> 6,7-Dimethyl-8-(D-ribityl)lumazine + 2 H2O + Orthophosphate (R04457, EC 2.5.1.78). Catalysed by 6,7-dimethyl-8-ribityllumazine synthase: ribH (LRP30_22710), LRP30_05480.
(7) 6,7-Dimethyl-8-(D-ribityl)lumazine => Riboflavin. 2 6,7-Dimethyl-8-(D-ribityl)lumazine <=> Riboflavin + 5-Amino-6-(1-D-ribitylamino)uracil (R00066, EC 2.5.1.9). Catalysed by riboflavin synthase: LRP30_22715.
(8) Riboflavin => FMN. ATP + Riboflavin <=> ADP + FMN (R00549, EC 2.7.1.26). Catalysed by riboflavin kinase / FMN adenylyltransferase: LRP30_05340.
(9) FMN => FAD. ATP + FMN <=> Diphosphate + FAD (R00161, EC 2.7.7.2). Catalysed by riboflavin kinase / FMN adenylyltransferase: LRP30_05340.

[Further reactions]
  Reduced FMN => Dimethylbenzimidazole. Reduced FMN + Oxygen <=> Dimethylbenzimidazole + D-Erythrose 4-phosphate + H2O (R09083, EC 1.13.11.79). Catalysed by 5,6-dimethylbenzimidazole synthase: bluB (LRP30_14415).
  Dimethylallyl phosphate + Reduced FMN => Prenylated FMNH2. Dimethylallyl phosphate + Reduced FMN <=> Prenylated FMNH2 + Orthophosphate (R11225, EC 2.5.1.129). Catalysed by flavin prenyltransferase: LRP30_04680.

The pathway described above: Riboflavin metabolism - Bradyrhizobium sp. C-145
KEGG pathway braz00740
Class: Metabolism > Metabolism of cofactors and vitamins
